A KEGG organism pathway
Organism: Candidatus Karelsulcia muelleri PSPU (Prokaryotes > Bacteria > Bacteroidota > Karelsulcia)
The steps and any description are KEGG's general ones. This genome's genes are matched to them by orthology.

[Reaction sequence 1]
1) 3-Methyl-2-oxobutanoic acid + Acetyl-CoA => alpha-Isopropylmalate. alpha-Isopropylmalate + CoA <=> Acetyl-CoA + 3-Methyl-2-oxobutanoic acid + H2O (R01213, EC 2.3.3.13). Catalysed by 2-isopropylmalate synthase: leuA (SMPSPU_051).
2) alpha-Isopropylmalate => (2R,3S)-3-Isopropylmalate. alpha-Isopropylmalate <=> 2-Isopropylmaleate + H2O (R03968, EC 4.2.1.33). Catalysed by 3-isopropylmalate/(R)-2-methylmalate dehydratase large subunit: leuC (SMPSPU_050); 3-isopropylmalate/(R)-2-methylmalate dehydratase small subunit: leuD (SMPSPU_049). Then: (2R,3S)-3-Isopropylmalate <=> 2-Isopropylmaleate + H2O (R04001, EC 4.2.1.33). Catalysed by 3-isopropylmalate/(R)-2-methylmalate dehydratase large subunit: leuC; 3-isopropylmalate/(R)-2-methylmalate dehydratase small subunit: leuD.
3) (2R,3S)-3-Isopropylmalate => 4-Methyl-2-oxopentanoate. (2R,3S)-3-Isopropylmalate + NAD+ <=> (2S)-2-Isopropyl-3-oxosuccinate + NADH + H+ (R04426, EC 1.1.1.85). Catalysed by 3-isopropylmalate dehydrogenase: leuB (SMPSPU_048). Then: 4-Methyl-2-oxopentanoate + CO2 <=> (2S)-2-Isopropyl-3-oxosuccinate (R01652). Non-enzymatic.

[Reaction sequence 2]
1) Pyruvate => (S)-2-Acetolactate. (S)-2-Acetolactate + CO2 <=> 2 Pyruvate (R00226, EC 2.2.1.6). Catalysed by acetolactate synthase I/II/III large subunit: ilvB (SMPSPU_287).
2) (S)-2-Acetolactate <=> 3-Hydroxy-3-methyl-2-oxobutanoic acid (R05071, EC 1.1.1.86). Catalysed by ketol-acid reductoisomerase: ilvC (SMPSPU_285).
3) 3-Hydroxy-3-methyl-2-oxobutanoic acid => (R)-2,3-Dihydroxy-3-methylbutanoate. (R)-2,3-Dihydroxy-3-methylbutanoate + NADP+ <=> 3-Hydroxy-3-methyl-2-oxobutanoic acid + NADPH + H+ (R04440, EC 1.1.1.86). Catalysed by ketol-acid reductoisomerase: ilvC.
* Alternative to steps 2-3: (S)-2-Acetolactate => (R)-2,3-Dihydroxy-3-methylbutanoate. (R)-2,3-Dihydroxy-3-methylbutanoate + NADP+ <=> (S)-2-Acetolactate + NADPH + H+ (R04439, EC 1.1.1.86). Catalysed by ketol-acid reductoisomerase: ilvC.
4) (R)-2,3-Dihydroxy-3-methylbutanoate => 3-Methyl-2-oxobutanoic acid. (R)-2,3-Dihydroxy-3-methylbutanoate <=> 3-Methyl-2-oxobutanoic acid + H2O (R04441, EC 4.2.1.9). Catalysed by dihydroxy-acid dehydratase: ilvD (SMPSPU_288).
5) 3-Methyl-2-oxobutanoic acid <=> L-Valine. L-Valine + 2-Oxoglutarate <=> 3-Methyl-2-oxobutanoic acid + L-Glutamate (R01214, EC 2.6.1.42). Catalysed by branched-chain amino acid aminotransferase: ilvE (SMPSPU_114).
6) New starting compound: 2-Oxobutanoate => (S)-2-Aceto-2-hydroxybutanoate. Pyruvate + 2-Oxobutanoate <=> (S)-2-Aceto-2-hydroxybutanoate + CO2 (R08648, EC 2.2.1.6). Catalysed by acetolactate synthase I/II/III large subunit: ilvB.
7) (S)-2-Aceto-2-hydroxybutanoate <=> (R)-3-Hydroxy-3-methyl-2-oxopentanoate (R05069, EC 1.1.1.86). Catalysed by ketol-acid reductoisomerase: ilvC.
8) (R)-3-Hydroxy-3-methyl-2-oxopentanoate => (R)-2,3-Dihydroxy-3-methylpentanoate. (R)-2,3-Dihydroxy-3-methylpentanoate + NADP+ <=> (R)-3-Hydroxy-3-methyl-2-oxopentanoate + NADPH + H+ (R05068, EC 1.1.1.86). Catalysed by ketol-acid reductoisomerase: ilvC.
9) (R)-2,3-Dihydroxy-3-methylpentanoate => (S)-3-Methyl-2-oxopentanoic acid. (R)-2,3-Dihydroxy-3-methylpentanoate <=> (S)-3-Methyl-2-oxopentanoic acid + H2O (R05070, EC 4.2.1.9). Catalysed by dihydroxy-acid dehydratase: ilvD.
10) (S)-3-Methyl-2-oxopentanoic acid <=> L-Isoleucine. L-Isoleucine + 2-Oxoglutarate <=> (S)-3-Methyl-2-oxopentanoic acid + L-Glutamate (R02199, EC 2.6.1.42). Catalysed by branched-chain amino acid aminotransferase: ilvE.

[Reaction sequence 3 (genes listed for only part of it)]
1) L-Glutamate => N-Acetyl-L-glutamate. Reaction R00259. No gene is listed for this step.
2) N-Acetyl-L-glutamate => N-Acetyl-L-glutamate 5-phosphate. ATP + N-Acetyl-L-glutamate <=> ADP + N-Acetyl-L-glutamate 5-phosphate (R02649, EC 2.7.2.8). Catalysed by acetylglutamate kinase: argB (SMPSPU_135).
3) N-Acetyl-L-glutamate 5-phosphate => N-Acetyl-L-glutamate 5-semialdehyde. N-Acetyl-L-glutamate 5-semialdehyde + Orthophosphate + NADP+ <=> N-Acetyl-L-glutamate 5-phosphate + NADPH + H+ (R03443, EC 1.2.1.38). Catalysed by N-acetyl-gamma-glutamyl-phosphate reductase: argC (SMPSPU_130).
4) N-Acetyl-L-glutamate 5-semialdehyde => N-Acetylornithine. N-Acetylornithine + 2-Oxoglutarate <=> N-Acetyl-L-glutamate 5-semialdehyde + L-Glutamate (R02283, EC 2.6.1.11). Catalysed by acetylornithine/N-succinyldiaminopimelate aminotransferase: argD (SMPSPU_131).
5) N-Acetylornithine => L-Ornithine. N-Acetylornithine + H2O <=> Acetate + L-Ornithine (R00669, EC 3.5.1.16). Catalysed by acetylornithine deacetylase: argE (SMPSPU_136).

[Reaction sequence 4 (genes listed for only part of it)]
1) Pyruvate => (R)-2-Methylmalate. Reaction R07399. No gene is listed for this step.
2) (R)-2-Methylmalate => 2-Methylmaleate. (R)-2-Methylmalate <=> 2-Methylmaleate + H2O (R03896, EC 4.2.1.35). Catalysed by 3-isopropylmalate/(R)-2-methylmalate dehydratase large subunit: leuC; 3-isopropylmalate/(R)-2-methylmalate dehydratase small subunit: leuD.
3) 2-Methylmaleate => D-erythro-3-Methylmalate. 2-Methylmaleate + H2O <=> D-erythro-3-Methylmalate (R03898, EC 4.2.1.35). Catalysed by 3-isopropylmalate/(R)-2-methylmalate dehydratase large subunit: leuC; 3-isopropylmalate/(R)-2-methylmalate dehydratase small subunit: leuD.
4) D-erythro-3-Methylmalate => 2-Oxobutanoate. 2-Oxobutanoate + CO2 + NADH + H+ <=> D-erythro-3-Methylmalate + NAD+ (R00994, EC 1.1.1.85). Catalysed by 3-isopropylmalate dehydrogenase: leuB.

[Further reactions]
* L-Aspartate => 4-Phospho-L-aspartate. ATP + L-Aspartate <=> ADP + 4-Phospho-L-aspartate (R00480, EC 2.7.2.4). Catalysed by aspartate kinase: lysC (SMPSPU_045).
* 4-Phospho-L-aspartate => L-Aspartate 4-semialdehyde. L-Aspartate 4-semialdehyde + Orthophosphate + NADP+ <=> 4-Phospho-L-aspartate + NADPH + H+ (R02291, EC 1.2.1.11). Catalysed by aspartate-semialdehyde dehydrogenase: asd (SMPSPU_217).
* Links 2-Oxoglutarate + L-Phenylalanine and L-Glutamate + Phenylpyruvate. L-Phenylalanine + 2-Oxoglutarate <=> Phenylpyruvate + L-Glutamate (R00694, EC 2.6.1.1). Catalysed by aspartate aminotransferase: aspC (SMPSPU_226).
* Links 2-Oxoglutarate + L-Tyrosine and L-Glutamate + 3-(4-Hydroxyphenyl)pyruvate. L-Tyrosine + 2-Oxoglutarate <=> 3-(4-Hydroxyphenyl)pyruvate + L-Glutamate (R00734, EC 2.6.1.1). Catalysed by aspartate aminotransferase: aspC.
* 2-Oxoglutarate => Succinyl-CoA. 2 Reduced ferredoxin + Succinyl-CoA + CO2 + 2 H+ <=> 2 Oxidized ferredoxin + 2-Oxoglutarate + CoA (R01197, EC 1.2.7.11, 1.2.7.3). Catalysed by 2-oxoglutarate/2-oxoacid ferredoxin oxidoreductase subunit alpha: korA (SMPSPU_172); 2-oxoglutarate/2-oxoacid ferredoxin oxidoreductase subunit beta: korB (SMPSPU_061).
* 2-Oxoglutarate => Succinyl-CoA. 2-Oxoglutarate + CoA + NAD+ <=> Succinyl-CoA + CO2 + NADH + H+ (R08549, EC 1.2.1.105). Catalysed by 2-oxoglutarate dehydrogenase E1 component: sucA (SMPSPU_201); dihydrolipoyl dehydrogenase: lpdA (SMPSPU_120), lpdA (SMPSPU_196); 2-oxoglutarate dehydrogenase E2 component (dihydrolipoamide succinyltransferase): sucB (SMPSPU_202).
* 2-Oxoadipate => Glutaryl-CoA. 2-Oxoadipate + CoA + NAD+ <=> Glutaryl-CoA + CO2 + NADH + H+ (R01933, EC 1.2.1.-). Catalysed by dihydrolipoyl dehydrogenase: lpdA; 2-oxoglutarate dehydrogenase E2 component (dihydrolipoamide succinyltransferase): sucB.
* Pyruvate => Acetyl-CoA. Pyruvate + CoA + NAD+ <=> Acetyl-CoA + CO2 + NADH + H+ (R00209, EC 1.2.1.104). Catalysed by pyruvate dehydrogenase E1 component subunit alpha: acoA (SMPSPU_274); pyruvate dehydrogenase E1 component subunit beta: pdhB (SMPSPU_229); dihydrolipoyl dehydrogenase: lpdA; pyruvate dehydrogenase E2 component (dihydrolipoyllysine-residue acetyltransferase): pdhC (SMPSPU_275).
* Pyruvate => Acetyl-CoA. 2 Reduced ferredoxin + Acetyl-CoA + CO2 + 2 H+ <=> 2 Oxidized ferredoxin + Pyruvate + CoA (R01196, EC 1.2.7.11). Catalysed by 2-oxoglutarate/2-oxoacid ferredoxin oxidoreductase subunit alpha: korA; 2-oxoglutarate/2-oxoacid ferredoxin oxidoreductase subunit beta: korB.
* 3-Methyl-2-oxobutanoic acid => 2-Methylpropanoyl-CoA. 3-Methyl-2-oxobutanoic acid + CoA + NAD+ <=> 2-Methylpropanoyl-CoA + CO2 + NADH + H+ (R01210, EC 1.2.1.25). Catalysed by dihydrolipoyl dehydrogenase: lpdA.
* 2-Oxobutanoate <=> (S)-2-Aminobutanoate. (S)-2-Aminobutanoate + 2-Oxoglutarate <=> 2-Oxobutanoate + L-Glutamate (R10991, EC 2.6.1.42). Catalysed by branched-chain amino acid aminotransferase: ilvE.
* (S)-3-Methyl-2-oxopentanoic acid => (S)-2-Methylbutanoyl-CoA. (S)-3-Methyl-2-oxopentanoic acid + CoA + NAD+ <=> (S)-2-Methylbutanoyl-CoA + CO2 + NADH + H+ (R03171, EC 1.2.1.25). Catalysed by dihydrolipoyl dehydrogenase: lpdA.
* Oxaloacetate <=> L-Aspartate. L-Aspartate + 2-Oxoglutarate <=> Oxaloacetate + L-Glutamate (R00355, EC 2.6.1.1). Catalysed by aspartate aminotransferase: aspC.
* alpha-Isopropylmalate => (2R,3S)-3-Isopropylmalate. (2R,3S)-3-Isopropylmalate <=> alpha-Isopropylmalate (R10170, EC 4.2.1.33). Catalysed by 3-isopropylmalate/(R)-2-methylmalate dehydratase large subunit: leuC; 3-isopropylmalate/(R)-2-methylmalate dehydratase small subunit: leuD.
* (2R,3S)-3-Isopropylmalate => 4-Methyl-2-oxopentanoate. (2R,3S)-3-Isopropylmalate + NAD+ <=> 4-Methyl-2-oxopentanoate + CO2 + NADH + H+ (R10052, EC 1.1.1.85). Catalysed by 3-isopropylmalate dehydrogenase: leuB.
* 4-Methyl-2-oxopentanoate <=> L-Leucine. L-Leucine + 2-Oxoglutarate <=> 4-Methyl-2-oxopentanoate + L-Glutamate (R01090, EC 2.6.1.42). Catalysed by branched-chain amino acid aminotransferase: ilvE.
* 4-Methyl-2-oxopentanoate => 3-Methylbutanoyl-CoA. 4-Methyl-2-oxopentanoate + CoA + NAD+ <=> 3-Methylbutanoyl-CoA + CO2 + NADH + H+ (R01651, EC 1.2.1.25). Catalysed by dihydrolipoyl dehydrogenase: lpdA.
* 2-(2'-Methylthio)ethylmalic acid <=> 3-(2'-Methylthio)ethylmalic acid (R08620, EC 4.2.1.170). Catalysed by 3-isopropylmalate/(R)-2-methylmalate dehydratase large subunit: leuC.
* Links 2-Oxo-5-methylthiopentanoic acid and Homomethionine. 2-Oxo-5-methylthiopentanoic acid + L-Amino acid <=> Homomethionine + 2-Oxo acid (R08622, EC 2.6.1.-). Catalysed by branched-chain amino acid aminotransferase: ilvE.
* 2-(3'-Methylthio)propylmalic acid <=> 3-(3'-Methylthio)propylmalic acid (R08624, EC 4.2.1.170). Catalysed by 3-isopropylmalate/(R)-2-methylmalate dehydratase large subunit: leuC.
* Links 2-Oxo-6-methylthiohexanoic acid and Dihomomethionine. 2-Oxo-6-methylthiohexanoic acid + L-Amino acid <=> Dihomomethionine + 2-Oxo acid (R08626, EC 2.6.1.-). Catalysed by branched-chain amino acid aminotransferase: ilvE.
* 2-(4'-Methylthio)butylmalic acid <=> 3-(4'-Methylthio)butylmalic acid (R08628, EC 4.2.1.170). Catalysed by 3-isopropylmalate/(R)-2-methylmalate dehydratase large subunit: leuC.
* 2-(5'-Methylthio)pentylmalic acid <=> 3-(5'-Methylthio)pentylmalic acid (R08634, EC 4.2.1.170). Catalysed by 3-isopropylmalate/(R)-2-methylmalate dehydratase large subunit: leuC.
* 2-(6'-Methylthio)hexylmalic acid <=> 3-(6'-Methylthio)hexylmalic acid (R08641, EC 4.2.1.170). Catalysed by 3-isopropylmalate/(R)-2-methylmalate dehydratase large subunit: leuC.
* 2-(7'-Methylthio)heptylmalic acid <=> 3-(7'-Methylthio)heptylmalic acid (R08645, EC 4.2.1.170). Catalysed by 3-isopropylmalate/(R)-2-methylmalate dehydratase large subunit: leuC.

The pathway described above: 2-Oxocarboxylic acid metabolism - Candidatus Karelsulcia muelleri PSPU
KEGG pathway smup01210
Class: Pathway map

2-Oxocarboxylic acids, also called 2-oxo acids and alpha-keto acids, are the most elementary set of metabolites that includes pyruvate (2-oxopropanoate), 2-oxobutanoate, oxaloacetate (2-oxosuccinate) and 2-oxoglutarate. This diagram illustrates the architecture of chain extension and modification reaction modules for 2-oxocarboxylic acids. The chain extension module RM001 is a tricarboxylic pathway where acetyl-CoA derived carbon is used to extend the chain length by one. The chain modification modules RM002 (including RM032) and RM033, together with a reductive amination step (RC00006 or RC00036), generate basic and branched-chain amino acids, respectively. The modification module RM030 is used in the biosynthesis of glucosinolates, a class of plant secondary metabolites, for conversion to oxime followed by addition of thio-glucose moiety. Furthermore, the chain extension from 2-oxoadipate to 2-oxosuberate is followed by coenzyme B biosynthesis in methonogenic archaea.

[Modules complete in this genome]
* Leucine biosynthesis, 2-oxoisovalerate => 2-oxoisocaproate (M00432)
* Pyruvate oxidation, pyruvate => acetyl-CoA (M00307)

[Related pathways]
* Citrate cycle (TCA cycle); Arginine biosynthesis; Alanine, aspartate and glutamate metabolism; Glycine, serine and threonine metabolism; Cysteine and methionine metabolism; Valine, leucine and isoleucine biosynthesis; Lysine biosynthesis; Lysine degradation; Pyruvate metabolism; Propanoate metabolism; Methane metabolism
